P2_A11 (Mvgnu/glyclact): PHAs Metabolism
Organism: an organism or community that the file does not name
4 reactions.
The model file names no subsystems; reactions are grouped by the subsystem or pathway that their identifiers have in BiGG, VMH, KEGG or MetaCyc, so a group may be only a fragment of its pathway.

1. 3 Hydroxyacyl ACPCoA Transacylase
   (R)-3-Hydroxyoctanoyl-[acyl-carrier protein] + CoA ⇌ Acyl carrier protein + (R)-Hydroxyoctanoyl-CoA  (cytosol)

2. 3R  3 Hydroxyacyl CoANADP oxidoreductase, EC 1.1.1.36
   3-Oxooctanoyl-CoA + H+ + NADPH ⇌ (R)-Hydroxyoctanoyl-CoA + NADP+  (cytosol)

3. R 3 Hydroxyacid Acyl CoA Synthetase  C101
   3 Hydroxy 4Z decenic acid + ATP + CoA → 3 Hydroxy 4Z decenoyl CoA + AMP + Diphosphate  (cytosol)

4. 3 hydroxyacyl Coa dehydratase   R  3 hydroxy  4Z  decenyl CoA
   3 Hydroxy 4Z decenoyl CoA ⇌ 2 trans 4 cis decadienoyl CoA + H2O  (cytosol)